Sulfur metabolism in an organism or community that the file does not name
Subsystem of NT5020 (franciscozorrilla/melanie_screen_GEMs), a genome-scale metabolic model of an organism or community that the file does not name. It holds 3 reactions and 2 genes.
The model file names no subsystems; reactions are grouped by the subsystem or pathway that their identifiers have in BiGG, VMH, KEGG or MetaCyc, so a group may be only a fragment of its pathway.

- 3 Menaquinol 8 [cytosol] + 2 H+ [periplasm] + Sulfite [periplasm] → 3 Menaquinone 8 [cytosol] + 3 H2O [periplasm] + Hydrogen sulfide [periplasm]. Sulfite reductase (menaquinol) periplasmic, encoded by NC_014370_1_769.
- 2 Reduced glutathione + Thiosulfate ⇌ Oxidized glutathione + Hydrogen sulfide + Sulfite in the cytosol. Thiosulfate Reductase (EC 2.8.1.3), no gene assigned.
- 5 H+ + 3 Nicotinamide adenine dinucleotide phosphate - reduced + Sulfite → 3 H2O + Hydrogen sulfide + 3 Nicotinamide adenine dinucleotide phosphate in the cytosol. Sulfite reductase (NADPH2) (EC 1.8.1.2), encoded by NC_014371_1_602.